Cofactor and Prosthetic Group Biosynthesis in an organism or community that the file does not name
Subsystem of iEco1345_Sakai (brunopalau/BIO334), a genome-scale metabolic model of an organism or community that the file does not name. It holds 164 reactions and 126 genes.

- apoprotein + Coenzyme A => H+ + Adenosine 3',5'-bisphosphate + acyl carrier protein in the cytosol. acyl-carrier protein synthase (EC 2.7.8.7), encoded by ECs3429 or ECs4342.
- chorismate + L-Glutamine => L-Glutamate + 4-amino-4-deoxychorismate in the cytosol. 4-amino-4-deoxychorismate synthase, encoded by ECs2521 and ECs4211.
- 4-amino-4-deoxychorismate => H+ + Pyruvate + 4-Aminobenzoate in the cytosol. 4-aminobenzoate synthase, encoded by ECs4751.
- 6-hydroxymethyl-dihydropterin pyrophosphate + 4-Aminobenzoate => Dihydropteroate + Diphosphate in the cytosol. dihydropteroate synthase (EC 2.5.1.15), encoded by ECs4056.
- L-Glutamate + Dihydropteroate + ATP => 7,8-Dihydrofolate + Phosphate + H+ + ADP in the cytosol. dihydrofolate synthase (EC 6.3.2.12), encoded by ECs3199.
- 7,8-Dihydrofolate + Nicotinamide adenine dinucleotide phosphate - reduced + H+ <=> Nicotinamide adenine dinucleotide phosphate + 5,6,7,8-Tetrahydrofolate in the cytosol. dihydrofolate reductase (EC 1.5.1.3), encoded by ECs0051 or ECs2312.
- Glyceraldehyde 3-phosphate + H+ + Pyruvate => 1-deoxy-D-xylulose 5-phosphate + CO2 in the cytosol. 1-deoxy-D-xylulose 5-phosphate synthase, encoded by ECs3840.
- 1-deoxy-D-xylulose 5-phosphate + Nicotinamide adenine dinucleotide phosphate - reduced + H+ => Nicotinamide adenine dinucleotide phosphate + 2-C-methyl-D-erythritol 4-phosphate in the cytosol. 1-deoxy-D-xylulose reductoisomerase, encoded by ECs3641.
- CTP + H+ + 2-C-methyl-D-erythritol 4-phosphate => Diphosphate + 4-(cytidine 5'-diphospho)-2-C-methyl-D-erythritol in the cytosol. 2-C-methyl-D-erythritol 4-phosphate cytidylyltransferase, encoded by ECs3601.
- ATP + 4-(cytidine 5'-diphospho)-2-C-methyl-D-erythritol => H+ + 2-phospho-4-(cytidine 5'-diphospho)-2-C-methyl-D-erythritol + ADP in the cytosol. 4-(cytidine 5'-diphospho)-2-C-methyl-D-erythritol kinase, encoded by ECs4751.
- 2-phospho-4-(cytidine 5'-diphospho)-2-C-methyl-D-erythritol => 2-C-methyl-D-erythritol 2,4-cyclodiphosphate + CMP in the cytosol. 2-C-methyl-D-erythritol 2,4-cyclodiphosphate synthase, encoded by ECs3600.
- Nicotinamide adenine dinucleotide - reduced + 2-C-methyl-D-erythritol 2,4-cyclodiphosphate => 1-hydroxy-2-methyl-2-(E)-butenyl 4-diphosphate + H2O + Nicotinamide adenine dinucleotide in the cytosol. 2C-methyl-D-erythritol 2,4 cyclodiphosphate dehydratase, encoded by ECs3377.
- H+ + Nicotinamide adenine dinucleotide - reduced + 1-hydroxy-2-methyl-2-(E)-butenyl 4-diphosphate => Dimethylallyl diphosphate + H2O + Nicotinamide adenine dinucleotide in the cytosol. 1-hydroxy-2-methyl-2-(E)-butenyl 4-diphosphate reductase (dmpp), encoded by ECs3329.
- Dimethylallyl diphosphate + Isopentenyl diphosphate => Diphosphate + Geranyl diphosphate in the cytosol. dimethylallyltranstransferase (EC 2.5.1.1), encoded by ECs3840.
- Isopentenyl diphosphate + Geranyl diphosphate => Diphosphate + Farnesyl diphosphate in the cytosol. geranyltranstransferase (EC 2.5.1.10), encoded by ECs3873.
- Protoheme + H2O + Farnesyl diphosphate => Diphosphate + Heme O in the cytosol. Heme O synthase, encoded by ECs3902.
- 5 Isopentenyl diphosphate + Farnesyl diphosphate => 5 Diphosphate + all-trans-Octaprenyl diphosphate in the cytosol. Octaprenyl pyrophosphate synthase, encoded by ECs4066.
- H+ + 1,4-Dihydroxy-2-naphthoate + all-trans-Octaprenyl diphosphate => CO2 + Diphosphate + 2-Demethylmenaquinol 8 in the cytosol. 1,4-dihydroxy-2-naphthoate octaprenyltransferase, encoded by ECs4857.
- 2-Demethylmenaquinol 8 + S-Adenosyl-L-methionine => Menaquinol 8 + S-Adenosyl-L-homocysteine + H+ in the cytosol. S-adenosylmethione:2-demthylmenaquinole methyltransferase (menaquinone 8), encoded by ECs4763.
- 4-Hydroxybenzoate + all-trans-Octaprenyl diphosphate => Diphosphate + 3-Octaprenyl-4-hydroxybenzoate in the cytosol. Hydroxybenzoate octaprenyltransferase, encoded by ECs5023.
- H+ + 3-Octaprenyl-4-hydroxybenzoate => 2-Octaprenylphenol + CO2 in the cytosol. Octaprenyl-hydroxybenzoate decarboxylase, encoded by ECs4771 or ECs3195.
- 2-Octaprenylphenol + 0.5 O2 => 2-Octaprenyl-6-hydroxyphenol in the cytosol. 2-Octaprenylphenol hydroxylase, encoded by ECs4765.
- 2-Octaprenyl-6-hydroxyphenol + S-Adenosyl-L-methionine => 2-Octaprenyl-6-methoxyphenol + H+ + S-Adenosyl-L-homocysteine in the cytosol. 2-octaprenyl-6-hydroxyphenol methylase, encoded by ECs5191.
- 2-Octaprenyl-6-methoxyphenol + 0.5 O2 => 2-Octaprenyl-6-methoxy-1,4-benzoquinol in the cytosol. 2-octaprenyl-6-methoxyphenol hydroxylase, encoded by ECs3778.
- 2-Octaprenyl-6-methoxy-1,4-benzoquinol + S-Adenosyl-L-methionine => H+ + S-Adenosyl-L-homocysteine + 2-Octaprenyl-3-methyl-6-methoxy- 1,4-benzoquinol in the cytosol. 2-Octaprenyl-6-methoxy-benzoquinol methylase, encoded by ECs4763.
- 0.5 O2 + 2-Octaprenyl-3-methyl-6-methoxy- 1,4-benzoquinol => 2-Octaprenyl-3-methyl-5-hydroxy-6-methoxy-1,4-benzoquinol in the cytosol. 2-Octaprenyl-3-methyl-6-methoxy-1,4-benzoquinol hydroxylase, encoded by ECs4295.
- 2-Octaprenyl-3-methyl-5-hydroxy-6-methoxy-1,4-benzoquinol + S-Adenosyl-L-methionine => S-Adenosyl-L-homocysteine + H+ + Ubiquinol-8 in the cytosol. 3-Dimethylubiquinonol 3-methyltransferase, encoded by ECs5191.
- Nicotinamide adenine dinucleotide + 3 H2O + 2-Octaprenyl-3-methyl-6-methoxy- 1,4-benzoquinol + 2 ATP => 3 H+ + Nicotinamide adenine dinucleotide - reduced + 2-Octaprenyl-3-methyl-5-hydroxy-6-methoxy-1,4-benzoquinol + 2 Phosphate + 2 ADP in the cytosol. 2-Octaprenyl-3-methyl-6-methoxy-1,4-benzoquinol hydroxylase (anaerobic), encoded by NONE.
- 2 ATP + 3 H2O + 2-Octaprenyl-6-methoxyphenol + Nicotinamide adenine dinucleotide => 2-Octaprenyl-6-methoxy-1,4-benzoquinol + Nicotinamide adenine dinucleotide - reduced + 3 H+ + 2 ADP + 2 Phosphate in the cytosol. 2-octaprenyl-6-methoxyphenol hydroxylase (anaerobic), encoded by NONE.
- 2-Octaprenylphenol + Nicotinamide adenine dinucleotide + 3 H2O + 2 ATP => 3 H+ + Nicotinamide adenine dinucleotide - reduced + 2 Phosphate + 2 ADP + 2-Octaprenyl-6-hydroxyphenol in the cytosol. 2-Octaprenylphenol hydroxylase (anaerobic), encoded by NONE.
- 8 Isopentenyl diphosphate + Farnesyl diphosphate => 8 Diphosphate + Undecaprenyl diphosphate in the cytosol. Undecaprenyl diphosphate synthase, encoded by ECs3641.
- Isopentenyl diphosphate <=> Dimethylallyl diphosphate in the cytosol. isopentenyl-diphosphate D-isomerase (EC 5.3.3.2), encoded by ECs3761.
- H+ + Nicotinamide adenine dinucleotide - reduced + 1-hydroxy-2-methyl-2-(E)-butenyl 4-diphosphate => Isopentenyl diphosphate + H2O + Nicotinamide adenine dinucleotide in the cytosol. 1-hydroxy-2-methyl-2-(E)-butenyl 4-diphosphate reductase (ipdp), encoded by ECs3334.
- O-Phospho-4-hydroxy-L-threonine + Nicotinamide adenine dinucleotide + 1-deoxy-D-xylulose 5-phosphate => Pyridoxine 5'-phosphate + CO2 + H+ + 2 H2O + Nicotinamide adenine dinucleotide - reduced + Phosphate in the cytosol. Pyridoxine 5'-phosphate synthase, encoded by ECs0057 and ECs3430.
- Pyridoxine 5'-phosphate + Nicotinamide adenine dinucleotide => Pyridoxal 5'-phosphate + H+ + Nicotinamide adenine dinucleotide - reduced in the cytosol. pyridoxine 5'-phosphate oxidase (anaerboic, encoded by NONE.
- Pyridoxal 5'-phosphate + D-Alanine => Pyridoxamine 5'-phosphate + Pyruvate in the cytosol. D-alanine transaminase, encoded by ECs0956 or ECs3417.
- H2O + Pyridoxamine 5'-phosphate => Phosphate + Pyridoxamine in the cytosol. hypothetical enyme, encoded by NONE.
- Pyridoxamine + ATP => H+ + Pyridoxamine 5'-phosphate + ADP in the cytosol. pyridoxamine kinase (EC 2.7.1.35), encoded by ECs3290.
- H2O + Pyridoxamine 5'-phosphate + O2 => Ammonium + Pyridoxal 5'-phosphate + Hydrogen peroxide in the cytosol. pyridoxamine 5'-phosphate oxidase (EC 1.4.3.5), encoded by ECs4868.
- Pyridoxal 5'-phosphate + L-Alanine => Pyridoxamine 5'-phosphate + Pyruvate in the cytosol. alanine transaminase, encoded by ECs3417 or ECs0956.
- Pyridoxal 5'-phosphate + H2O => Phosphate + Pyridoxal in the cytosol. Pyridoxal 5-phosphate phosphatase, encoded by ECs4408.
- ATP + Pyridoxal => Pyridoxal 5'-phosphate + H+ + ADP in the cytosol. pyridoxal kinase (EC 2.7.1.35), encoded by ECs3290 or ECs2345.
- Pyridoxine 5'-phosphate + O2 => Pyridoxal 5'-phosphate + Hydrogen peroxide in the cytosol. pyridoxine 5'-phosphate oxidase (EC 1.4.3.5), encoded by ECs4857.
- Pyridoxine 5'-phosphate + H2O => Phosphate + Pyridoxine in the cytosol. Pyridoxine 5-phosphate phosphatase, encoded by NONE.
- ATP + Pyridoxine => Pyridoxine 5'-phosphate + H+ + ADP in the cytosol. pyridoxine kinase (EC 2.7.1.35), encoded by ECs3290.
- 1-deoxy-D-xylulose 5-phosphate + L-Tyrosine + ATP + L-Cysteine => CO2 + H+ + H2O + L-Alanine + 4-Methyl-5-(2-phosphoethyl)-thiazole + Diphosphate + AMP + 4-Hydroxy-benzyl alcohol in the cytosol. thiazole phosphate synthesis, encoded by ECs0477 and ECs3396 and ECs4913 and ECs4914 and ECs4915 and spontaneous.
- H+ + 2-Methyl-4-amino-5-hydroxymethylpyrimidine diphosphate + 4-Methyl-5-(2-phosphoethyl)-thiazole => Thiamin monophosphate + Diphosphate in the cytosol. thiamine-phosphate diphosphorylase (EC 2.5.1.3), encoded by ECs4916.
- Thiamin monophosphate + ATP => Thiamine diphosphate + ADP in the cytosol. thiamine-phosphate kinase (EC 2.7.4.16), encoded by ECs3840.
- 2-Oxoglutarate + Thiamine diphosphate + H+ => Succinate semialdehyde-thiamin diphosphate anion + CO2 in the cytosol. 2-oxoglutarate decarboxylase (EC 4.1.1.71), encoded by ECs5352.
- Succinate semialdehyde-thiamin diphosphate anion + Isochorismate => Thiamine diphosphate + Pyruvate + 2-Succinyl-6-hydroxy-2,4-cyclohexadiene-1-carboxylate in the cytosol. 2-succinyl-6-hydroxy-2,4-cyclohexadiene 1-carboxylate synthase, encoded by ECs3152.
- 2-Succinyl-6-hydroxy-2,4-cyclohexadiene-1-carboxylate => H2O + o-Succinylbenzoate in the cytosol. O-succinylbenzoate-CoA synthase, encoded by ECs5343.
- o-Succinylbenzoate + ATP + Coenzyme A => Diphosphate + O-Succinylbenzoyl-CoA + AMP in the cytosol. o-succinylbenzoate-CoA ligase (EC 6.2.1.26), encoded by ECs5342.
- O-Succinylbenzoyl-CoA => 1,4-Dihydroxy-2-naphthoate + Coenzyme A in the cytosol. naphthoate synthase (EC 4.1.3.36), encoded by ECs5343.
- Thiamine diphosphate + H2O => Thiamin monophosphate + H+ + Phosphate in the cytosol. thiamin pyrophosphatase (EC 3.6.1.15), encoded by ECs4751.
- H+ + Pimeloyl-CoA + L-Alanine <=> CO2 + 8-Amino-7-oxononanoate + Coenzyme A in the cytosol. 8-amino-7-oxononanoate synthase (EC 2.3.1.47), encoded by ECs4408.
- 8-Amino-7-oxononanoate + S-Adenosyl-L-methionine <=> S-Adenosyl-4-methylthio-2-oxobutanoate + 7,8-Diaminononanoate in the cytosol. adenosylmethionine-8-amino-7-oxononanoate transaminase (EC 2.6.1.62), encoded by ECs4408.
- ATP + CO2 + 7,8-Diaminononanoate => 3 H+ + Phosphate + Dethiobiotin + ADP in the cytosol. dethiobiotin synthase (EC 6.3.3.3), encoded by ECs0856 or ECs2299.
- Dethiobiotin + Sulfur + S-Adenosyl-L-methionine => H+ + 5'-Deoxyadenosine + Biotin + L-Methionine in the cytosol. Biotin synthase (EC 2.8.1.6), encoded by ECs4408.
- 5'-Deoxyadenosine + H2O => Adenine + 5'-deoxyribose in the cytosol. 5'-deoxyadenosine nuclosidase, encoded by ECs3598.
- L-Glutamate + L-Cysteine + ATP => Phosphate + H+ + gamma-L-Glutamyl-L-cysteine + ADP in the cytosol. gamma-glutamylcysteine synthetase (EC 6.3.2.2), encoded by ECs3550.
- Glycine + gamma-L-Glutamyl-L-cysteine + ATP => Phosphate + Reduced glutathione + H+ + ADP in the cytosol. glutathione synthetase (EC 6.3.2.3), encoded by ECs3823.
- Formaldehyde + Reduced glutathione <=> hydroxymethylglutathione in the cytosol. formaldehyde glutathione ligase (spontaneous), spontaneous (no gene).
- hydroxymethylglutathione + Nicotinamide adenine dinucleotide <=> S-Formylglutathione + H+ + Nicotinamide adenine dinucleotide - reduced in the cytosol. formaldehyde dehydrogenase, encoded by ECs3693.
- S-Formylglutathione + H2O => H+ + Reduced glutathione + Formate in the cytosol. S-Formylglutathione hydralase (EC 3.1.2.12), encoded by ECs3046 or ECs0410.
- 2 Reduced glutathione + Hydrogen peroxide => 2 H2O + Oxidized glutathione in the cytosol. glutathione peroxidase, encoded by ECs4888.
- Nicotinamide adenine dinucleotide phosphate - reduced + H+ + Oxidized glutathione <=> 2 Reduced glutathione + Nicotinamide adenine dinucleotide phosphate in the cytosol. glutathione oxidoreductase (EC 1.8.1.7), encoded by ECs4372.
- L-Glutamate + tRNA (Glu) + ATP => L-Glutamyl-tRNA(Glu) + Diphosphate + AMP in the cytosol. Glutamyl-tRNA synthetase (EC 6.1.1.17), encoded by ECs3278.
- Nicotinamide adenine dinucleotide phosphate - reduced + H+ + L-Glutamyl-tRNA(Glu) => Nicotinamide adenine dinucleotide phosphate + L-Glutamate 1-semialdehyde + tRNA (Glu) in the cytosol. glutamyl-tRNA reductase, encoded by ECs4751.
- L-Glutamate 1-semialdehyde <=> 5-Amino-4-oxopentanoate in the cytosol. glutamate-1-semialdehyde aminotransferase (EC 5.4.3.8), encoded by ECs3598.
- 2 5-Amino-4-oxopentanoate => H+ + 2 H2O + Porphobilinogen in the cytosol. porphobilinogen synthase (EC 4.2.1.24), encoded by ECs3695.
- H2O + 4 Porphobilinogen => Hydroxymethylbilane + 4 Ammonium in the cytosol. hydroxymethylbilane synthase (EC 4.3.1.8), encoded by ECs4735.
- Hydroxymethylbilane => H2O + Uroporphyrinogen III in the cytosol. uroporphyrinogen-III synthase (EC 4.2.1.75), encoded by ECs4734.
- 2 S-Adenosyl-L-methionine + Uroporphyrinogen III => 2 S-Adenosyl-L-homocysteine + H+ + dihydrosirohydrochlorin in the cytosol. uroporphyrinogen methyltransferase (EC 2.1.1.107), encoded by ECs4733 or ECs4219.
- dihydrosirohydrochlorin + Nicotinamide adenine dinucleotide => sirohydrochlorin + H+ + Nicotinamide adenine dinucleotide - reduced in the cytosol. sirohydrochlorin dehydrogenase (NAD), encoded by ECs4219.
- Fe2+ + sirohydrochlorin => 3 H+ + Siroheme in the cytosol. sirohydrochlorin ferrochetalase, encoded by ECs4219.
- 4 H+ + Uroporphyrinogen III => Coproporphyrinogen III + 4 CO2 in the cytosol. uroporphyrinogen decarboxylase (uroporphyrinogen III) (EC 4.1.1.37), encoded by ECs4920.
- Coproporphyrinogen III + 2 H+ + O2 => 2 CO2 + 2 H2O + Protoporphyrinogen IX in the cytosol. coproporphyrinogen oxidase (O2 required) (EC 1.3.3.3), encoded by ECs3307.
- 1.5 O2 + Protoporphyrinogen IX => 3 H2O + Protoporphyrin in the cytosol. protoporphyrinogen oxidase (aerobic) (EC 1.3.3.4), encoded by ECs4778.
- Fe2+ + Protoporphyrin => 2 H+ + Protoheme in the cytosol. Ferrochelatase (EC 4.99.1.1), encoded by ECs3955.
- Protoporphyrinogen IX + 3 Fumarate => 3 Succinate + Protoporphyrin in the cytosol. protoporphyrinogen oxidase (anaerobic) (EC 1.3.3.4), encoded by ECs4778.
- Coproporphyrinogen III + 2 S-Adenosyl-L-methionine => 2 CO2 + 2 5'-Deoxyadenosine + 2 L-Methionine + Protoporphyrinogen IX in the cytosol. Oxygen Independent coproporphyrinogen-III oxidase, encoded by ECs4789.
- L-Glutamate + 2-Oxo-3-hydroxy-4-phosphobutanoate <=> 2-Oxoglutarate + O-Phospho-4-hydroxy-L-threonine in the cytosol. O-Phospho-4-hydroxy-L-threonine:2-oxoglutarate aminotransferase (EC 2.6.1.52), encoded by ECs4438.
- H2O + O-Phospho-4-hydroxy-L-threonine => 4-Hydroxy-L-threonine + Phosphate in the cytosol. 4-Hydroxy-L-threonine synthase, encoded by ECs3268.
- Nicotinamide adenine dinucleotide + H2O + 5-amino-1-(5-phospho-D-ribosyl)imidazole => 4-Amino-2-methyl-5-phosphomethylpyrimidine + 3 H+ + Nicotinamide adenine dinucleotide - reduced + 2 Formate in the cytosol. 4-amino-2-methyl-5-phosphomethylpyrimidine synthetase, encoded by ECs4917.
- 4-Amino-2-methyl-5-phosphomethylpyrimidine + ATP => 2-Methyl-4-amino-5-hydroxymethylpyrimidine diphosphate + ADP in the cytosol. phosphomethylpyrimidine kinase (EC 2.7.4.7), encoded by ECs5140.
- 2-Methyl-4-amino-5-hydroxymethylpyrimidine diphosphate + H2O => H+ + Phosphate + 4-Amino-2-methyl-5-phosphomethylpyrimidine in the cytosol. 2-Methyl-4-amino-5-hydroxymethylpyrimidine diphosphatase, encoded by ECs0500 or ECs1606.
- H+ + L-Aspartate => beta-Alanine + CO2 in the cytosol. aspartate 1-decarboxylase (EC 4.1.1.11), encoded by ECs3561.
- (R)-Pantoate + beta-Alanine + ATP => H+ + AMP + (R)-Pantothenate + Diphosphate in the cytosol. pantothenate synthase (EC 6.3.2.1), encoded by ECs3598.
- (R)-Pantothenate + ATP => H+ + ADP + D-4'-Phosphopantothenate in the cytosol. pantothenate kinase (EC 2.7.1.33), encoded by ECs4901.
- CTP + L-Cysteine + D-4'-Phosphopantothenate => N-((R)-4-Phosphopantothenoyl)-L-cysteine + H+ + CMP + Diphosphate in the cytosol. phosphopantothenate-cysteine ligase (EC 6.3.2.5), encoded by ECs4514.
- N-((R)-4-Phosphopantothenoyl)-L-cysteine + H+ => Pantetheine 4'-phosphate + CO2 in the cytosol. phosphopantothenoylcysteine decarboxylase (EC 4.1.1.36), encoded by ECs4514.
- ATP + Pantetheine 4'-phosphate + H+ => Diphosphate + Dephospho-CoA in the cytosol. pantetheine-phosphate adenylyltransferase (EC 2.7.7.3), encoded by ECs4509.
- ATP + Dephospho-CoA => H+ + ADP + Coenzyme A in the cytosol. dephospho-CoA kinase (EC 2.7.1.24), encoded by ECs3452.
- ATP + Dephospho-CoA => Adenine + 2'-(5''-triphosphoribosyl)-3'-dephospho-CoA in the cytosol. triphosphoribosyl-dephospho-CoA synthase, encoded by ECs4277.
- Ubiquinone-8 + L-Aspartate => Ubiquinol-8 + H+ + Iminoaspartate in the cytosol. L-aspartate oxidase, encoded by ECs3440.
- Dihydroxyacetone phosphate + Iminoaspartate => Quinolinate + Phosphate + 2 H2O in the cytosol. quinolinate synthase, encoded by ECs4318.
- 5-Phospho-alpha-D-ribose 1-diphosphate + Quinolinate + 2 H+ => Diphosphate + Nicotinate D-ribonucleotide + CO2 in the cytosol. nicotinate-nucleotide diphosphorylase (carboxylating) (EC 2.4.2.19), encoded by ECs3462.
- 5,6-Dimethylbenzimidazole + Nicotinate D-ribonucleotide => H+ + N1-(5-Phospho-alpha-D-ribosyl)-5,6-dimethylbenzimidazole + Nicotinate in the cytosol. Nicotinate-nucleotide dimethylbenzimidazole phosphoribosyltransferase, encoded by ECs5049.
- N1-(5-Phospho-alpha-D-ribosyl)-5,6-dimethylbenzimidazole + H2O => Phosphate + N1-(alpha-D-ribosyl)-5,6-dimethylbenzimidazole in the cytosol. alpha-ribazole 5-phosphate phosphatase, encoded by ECs4295.
- N1-(alpha-D-ribosyl)-5,6-dimethylbenzimidazole + Adenosine-GDP-cobinamide => Adenosylcobalamin + H+ + GMP in the cytosol. Adenosylcobalamin 5'-phosphate synthase, encoded by ECs5049.
- ATP + H+ + Cob(I)alamin <=> Adenosylcobalamin + Inorganic triphosphate in the cytosol. cob(I)alamin adenosyltransferase (EC 2.5.1.17), encoded by ECs1842 or ECs3321.
- ATP + Cobinamide + H+ <=> Adenosyl cobinamide + Inorganic triphosphate in the cytosol. Cobinamide adenyltransferase (EC 2.5.1.17), encoded by ECs4751.
- Adenosyl cobinamide + ATP => H+ + ADP + Adenosyl cobinamide phosphate in the cytosol. Adenosyl cobinamide kinase, encoded by ECs5059.
- GTP + H+ + Adenosyl cobinamide phosphate => Diphosphate + Adenosine-GDP-cobinamide in the cytosol. Adenosyl cobinamide phosphate guanyltransferase, encoded by ECs5059.
- 5-Phospho-alpha-D-ribose 1-diphosphate + Nicotinate + H2O + ATP => Phosphate + Diphosphate + Nicotinate D-ribonucleotide + ADP in the cytosol. nicotinic acid mononucleotide pyrophosphorylase (EC 2.4.2.11), encoded by ECs4603.
- L-Aspartate + Menaquinone 8 => Menaquinol 8 + H+ + Iminoaspartate in the cytosol. L-aspartate oxidase, encoded by ECs3440.
- Fumarate + L-Aspartate => Succinate + H+ + Iminoaspartate in the cytosol. L-aspartate oxidase, encoded by ECs3440.
- O2 + L-Aspartate => H+ + Hydrogen peroxide + Iminoaspartate in the cytosol. L-aspartate oxidase, encoded by ECs3440.
- H+ + Nicotinamide adenine dinucleotide - reduced + d-biotin d-sulfoxide => Nicotinamide adenine dinucleotide + H2O + Biotin in the cytosol. Biotin sulfoxide reductase, encoded by ECs4436.
- Nicotinamide adenine dinucleotide phosphate - reduced + H+ + d-biotin d-sulfoxide => H2O + Nicotinamide adenine dinucleotide phosphate + Biotin in the cytosol. Biotin sulfoxide reductase, encoded by ECs4436.
- Unnamed4 + Coenzyme A + ATP => Pimeloyl-CoA + Diphosphate + AMP in the cytosol. 6-carboxyhexanoate-CoA ligase, encoded by ECs4255.
- chorismate => 4-Hydroxybenzoate + Pyruvate in the cytosol. Chorismate pyruvate lyase, encoded by ECs5022.
- D-Ribulose 5-phosphate => 3,4-dihydroxy-2-butanone 4-phosphate + H+ + Formate in the cytosol. 3,4-Dihydroxy-2-butanone-4-phosphate synthase, encoded by ECs3929.
- 4-(1-D-Ribitylamino)-5-aminouracil + 3,4-dihydroxy-2-butanone 4-phosphate => Phosphate + 6,7-Dimethyl-8-(1-D-ribityl)lumazine + 2 H2O in the cytosol. riboflavin synthase (EC 2.5.1.9), encoded by ECs4886.
- 2 6,7-Dimethyl-8-(1-D-ribityl)lumazine => 4-(1-D-Ribitylamino)-5-aminouracil + Riboflavin in the cytosol. riboflavin synthase (EC 2.5.1.9), encoded by ECs3840.
- Riboflavin + Nicotinamide adenine dinucleotide phosphate - reduced + H+ => Nicotinamide adenine dinucleotide phosphate + Reduced riboflavin in the cytosol. flavin reductase (EC 1.5.1.30), encoded by (ECs3618 and ECs3619) or ECs4772.
- Riboflavin + H+ + Nicotinamide adenine dinucleotide - reduced => Reduced riboflavin + Nicotinamide adenine dinucleotide in the cytosol. flavin reductase (NAD) (EC 1.5.1.30), encoded by ECs4772.
- ATP + Riboflavin => H+ + FMN + ADP in the cytosol. riboflavin kinase (EC 2.7.1.26), encoded by ECs3307.
- H+ + FMN + ATP => Diphosphate + Flavin adenine dinucleotide oxidized in the cytosol. FMN adenylyltransferase (EC 2.7.7.2), encoded by ECs3290.
- H+ + Nicotinamide adenine dinucleotide - reduced + FMN => Reduced FMN + Nicotinamide adenine dinucleotide in the cytosol. FMN reductase, encoded by ECs1020 or ECs4772.
- Nicotinamide adenine dinucleotide phosphate - reduced + H+ + FMN => Reduced FMN + Nicotinamide adenine dinucleotide phosphate in the cytosol. FMN reductase, encoded by ECs1020 or (ECs3618 and ECs3619) or ECs4772.
- 2,3-dihydroxybenzoylserine + H2O => L-Serine + 2,3-Dihydroxybenzoate in the cytosol. 2,3-dihydroxybenzoylserine hydrolase, encoded by NONE.
- 2,3-Dihydro-2,3-dihydroxybenzoate + Nicotinamide adenine dinucleotide <=> H+ + Nicotinamide adenine dinucleotide - reduced + 2,3-Dihydroxybenzoate in the cytosol. 2,3-dihydro-2,3-dihydroxybenzoate dehydrogenase (EC 1.3.1.28), encoded by ECs4274.
- H+ + 2,3-Dihydroxybenzoate + ATP => Diphosphate + (2,3-Dihydroxybenzoyl)adenylate in the cytosol. 2,3-dihydroxybenzoate adenylate synthase (EC 2.7.7.58), encoded by ECs4259.
- 3 L-seryl-AMP + 3 (2,3-Dihydroxybenzoyl)adenylate => 9 H+ + Enterochelin + 6 AMP in the cytosol. enterochelin synthase, encoded by ECs4258.
- L-Serine + H+ + ATP <=> Diphosphate + L-seryl-AMP in the cytosol. (L-seryl)adenylate synthase, encoded by ECs4258.
- 1-deoxy-D-xylulose + ATP => 1-deoxy-D-xylulose 5-phosphate + H+ + ADP in the cytosol. 1-Deoxy-D-xylulose kinase, encoded by ECs4447.
- Nicotinamide adenine dinucleotide + D-Erythrose 4-phosphate + H2O <=> 2 H+ + Nicotinamide adenine dinucleotide - reduced + 4-Phospho-D-erythronate in the cytosol. Erythrose 4-phosphate dehydrogenase, encoded by ECs3798 or ECs4632.
- 4-Phospho-D-erythronate + Nicotinamide adenine dinucleotide <=> Nicotinamide adenine dinucleotide - reduced + H+ + 2-Oxo-3-hydroxy-4-phosphobutanoate in the cytosol. Erythronate 4-phosphate (4per) dehydrogenase, encoded by ECs3204.
- Flavin adenine dinucleotide oxidized + H+ + Nicotinamide adenine dinucleotide - reduced => Flavin adenine dinucleotide reduced + Nicotinamide adenine dinucleotide in the cytosol. FAD reductase, encoded by ECs4772.
- Flavin adenine dinucleotide oxidized + H+ + Nicotinamide adenine dinucleotide phosphate - reduced => Nicotinamide adenine dinucleotide phosphate + Flavin adenine dinucleotide reduced in the cytosol. FAD reductase, encoded by ECs3618 and ECs3619.
- Flavin adenine dinucleotide reduced + 2 Fe3+ => Flavin adenine dinucleotide oxidized + 2 Fe2+ + 2 H+ in the cytosol. Fe(III) reduction, encoded by ECs4772.
- ATP + GDP => H+ + AMP + Guanosine 3',5'-bis(diphosphate) in the cytosol. GDP diphosphokinase, encoded by ECs3644 or ECs4525.
- H2O + Guanosine 3',5'-bis(diphosphate) => Diphosphate + GDP in the cytosol. guanosine-3',5'-bis(diphosphate) 3'-diphosphatase (EC 3.1.7.2), encoded by ECs4525.
- H2O + Reduced glutathione => L-Glutamate + Cys-Gly in the periplasm. glutathione hydralase (periplasmic), encoded by ECs4293.
- GTP + H2O => 2-Amino-4-hydroxy-6-(erythro-1,2,3-trihydroxypropyl)dihydropteridine triphosphate + H+ + Formate in the cytosol. GTP cyclohydrolase I (EC 3.5.4.16), encoded by ECs5191.
- 2-Amino-4-hydroxy-6-(erythro-1,2,3-trihydroxypropyl)dihydropteridine triphosphate <=> dihydromonapterin-triphosphate in the cytosol. dihydroneopterin triphosphate 2'-epimerase, encoded by ECs3187.
- 2-Amino-4-hydroxy-6-(erythro-1,2,3-trihydroxypropyl)dihydropteridine triphosphate + H2O => Dihydroneopterin monophosphate + H+ + Diphosphate in the cytosol. Dihydroneopterin triphosphate pyrophosphatase, encoded by ECs2575 or ECs0103.
- H2O + Dihydroneopterin monophosphate => Dihydroneopterin + Phosphate in the cytosol. Dihydroneopterin monophosphate dephosphorylase, encoded by NONE.
- Dihydroneopterin => Glycolaldehyde + 6-hydroxymethyl dihydropterin in the cytosol. dihydroneopterin aldolase, encoded by ECs3941.
- ATP + 6-hydroxymethyl dihydropterin => H+ + 6-hydroxymethyl-dihydropterin pyrophosphate + AMP in the cytosol. 6-hydroxymethyl-dihydropterin pyrophosphokinase, encoded by ECs3598.
- 3 H2O + GTP => 2 H+ + 2,5-Diamino-6-(ribosylamino)-4-(3H)-pyrimidinone 5'-phosphate + Diphosphate + Formate in the cytosol. GTP cyclohydrolase II (25drapp), encoded by ECs4751.
- H+ + H2O + 2,5-Diamino-6-(ribosylamino)-4-(3H)-pyrimidinone 5'-phosphate => Ammonium + 5-Amino-6-(5'-phosphoribosylamino)uracil in the cytosol. diaminohydroxyphosphoribosylaminopryrimidine deaminase (25drapp) (EC 3.5.4.26), encoded by ECs3833.
- Nicotinamide adenine dinucleotide phosphate - reduced + H+ + 5-Amino-6-(5'-phosphoribosylamino)uracil => Nicotinamide adenine dinucleotide phosphate + 5-Amino-6-(5'-phosphoribitylamino)uracil in the cytosol. 5-amino-6-(5-phosphoribosylamino)uracil reductase (EC 1.1.1.193), encoded by ECs3833.
- H2O + 5-Amino-6-(5'-phosphoribitylamino)uracil => 4-(1-D-Ribitylamino)-5-aminouracil + Phosphate in the cytosol. pyrimidine phosphatase, encoded by NONE.
- ATP + GTP => H+ + Guanosine 3'-diphosphate 5'-triphosphate + AMP in the cytosol. GTP diphosphokinase (EC 2.7.6.5), encoded by ECs3644.
- H2O + Guanosine 3'-diphosphate 5'-triphosphate => Phosphate + H+ + Guanosine 3',5'-bis(diphosphate) in the cytosol. guanosine-5'-triphosphate,3'-diphosphate diphosphatase (EC 3.6.1.40), encoded by ECs4712.
- 4-Methyl-5-(2-hydroxyethyl)-thiazole + ATP => H+ + ADP + 4-Methyl-5-(2-phosphoethyl)-thiazole in the cytosol. hydroxyethylthiazole kinase (EC 2.7.1.50), encoded by ECs5153.
- 4-Amino-5-hydroxymethyl-2-methylpyrimidine + ATP => 4-Amino-2-methyl-5-phosphomethylpyrimidine + H+ + ADP in the cytosol. hydroxymethylpyrimidine kinase (ATP) (EC 2.7.1.49), encoded by ECs2906 or ECs3290.
- chorismate <=> Isochorismate in the cytosol. isochorismate synthase (EC 5.4.99.6), encoded by ECs3153.
- H2O + Isochorismate => Pyruvate + 2,3-Dihydro-2,3-dihydroxybenzoate in the cytosol. isochorismatase (EC 3.3.2.1), encoded by ECs4268.
- chorismate => Isochorismate in the cytosol. Isochorismate Synthase, encoded by ECs4259.
- 5,10-Methylenetetrahydrofolate + H2O + 3-Methyl-2-oxobutanoate => 5,6,7,8-Tetrahydrofolate + 2-Dehydropantoate in the cytosol. 3-methyl-2-oxobutanoate hydroxymethyltransferase (EC 2.1.2.11), encoded by ECs3598.
- 2-Dehydropantoate + Nicotinamide adenine dinucleotide phosphate - reduced + H+ => Nicotinamide adenine dinucleotide phosphate + (R)-Pantoate in the cytosol. 2-dehydropantoate 2-reductase (EC 1.1.1.169), encoded by ECs0479 or ECs4708.
- Nicotinamide adenine dinucleotide + H2O => 2 H+ + NMN + AMP in the cytosol. NAD diphosphatase (EC 3.6.1.22), encoded by ECs3283 or ECs4919.
- ATP + H+ + NMN => Diphosphate + Nicotinamide adenine dinucleotide in the cytosol. nicotinamide-nucleotide adenylyltransferase (EC 2.7.7.1), encoded by ECs0677 or ECs5348.
- H2O + NMN => Ammonium + Nicotinate D-ribonucleotide in the cytosol. nicotinamide-nucleotide amidase (EC 3.5.1.42), encoded by NONE.
- NMN + H2O => alpha-D-Ribose 5-phosphate + H+ + Nicotinamide in the cytosol. NMN nucleosidase (EC 3.2.2.14), encoded by NONE.
- Nicotinamide + H2O => Ammonium + Nicotinate in the cytosol. nicotinamidase (EC 3.5.1.19), encoded by ECs4933.
- ATP + Nicotinamide adenine dinucleotide => Nicotinamide adenine dinucleotide phosphate + H+ + ADP in the cytosol. NAD kinase (EC 2.7.1.23), encoded by ECs3477.
- H2O + Nicotinamide adenine dinucleotide => Nicotinamide + H+ + ADPribose in the cytosol. NAD nucleosidase (EC 3.2.2.5), encoded by NONE.
- Nicotinamide adenine dinucleotide phosphate + H2O => Phosphate + Nicotinamide adenine dinucleotide in the cytosol. NADP phosphatase, encoded by NONE.
- Ammonium + Deamino-NAD+ + ATP => H+ + AMP + Nicotinamide adenine dinucleotide + Diphosphate in the cytosol. NAD synthase (nh3) (EC 6.3.1.5), encoded by ECs4901.
- Thiamin + ATP => Thiamin monophosphate + H+ + ADP in the cytosol. thiamine kinase (EC 2.7.1.89), encoded by ECs4751.

Genes: ECs0500, ECs1606, ECs3268, ECs3598, ECs5059, ECs3429, ECs4342, ECs4751, ECs2521, ECs4211, ECs5049, ECs0956, ECs3417, ECs4408, ECs4763, ECs4917, ECs3833, ECs3561, ECs3440, ECs4436, ECs1842, ECs3321, ECs4255, ECs5022, ECs3307, ECs4789, ECs3929, ECs0856, ECs2299, ECs4274, ECs4259, NONE, ECs0051, ECs2312, ECs3199, ECs4857, ECs3941, ECs4056, ECs3187, ECs3840, ECs3329, ECs5191, ECs2575, ECs0103, ECs3452, ECs0479, ECs4708, ECs3641, ECs4447, ECs3798, ECs4632, ECs4258, ECs4772, ECs3618, ECs3619, ECs3693, ECs3955, ECs3290, ECs1020, ECs3644, ECs4525, ECs3550, ECs3278, ECs3873, ECs4888, ECs4372, ECs4293, ECs3823, ECs4712, ECs5023, ECs3902, ECs5153, ECs4735, ECs2906, ECs3153, ECs4268, ECs3761, ECs3334, ECs3377, ECs3600, ECs3601, ECs3283, ECs4919, ECs3477, ECs4901, ECs4603, ECs0677, ECs5348, ECs4933, ECs3462, ECs5343, ECs4066, ECs4438, ECs4295, ECs3778, ECs4771, ECs3195, ECs4765, ECs5352, ECs0057, ECs3430, ECs3204, ECs5140, ECs3695, ECs4514, ECs4778, ECs4509, ECs4868, ECs2345, ECs4318, ECs4886, ECs3046, ECs0410, ECs3152, ECs4219, ECs5342, ECs0477, ECs3396, ECs4913, ECs4914, ECs4915, ECs4916, ECs4277, ECs4733, ECs4734, ECs4920